One subsystem of Model Exported from COBRA Toolbox (emilpaulitz/PCM), a genome-scale metabolic model of an organism or community that the file does not name: 52 reactions and 15 genes.

reaction | equation | compartment | EC | gene rule | PMID
ATP:L-aspartate 4-phosphotransferase | Adenosine 5-triphosphate + Aspartate => Adenosine 5-diphosphate + Aspartyl-4-phosphate | chloroplast | 2.7.2.4 | ATTsu_0_3G11090 | -
L-Aspartate-4-semialdehyde:NADP+ oxidoreductase (phosphorylating) (reversible) | NADPH + H+, proton + Aspartyl-4-phosphate => NADP+ + Orthophosphate + Aspartate 4-semialdehyde | chloroplast | 1.2.1.11 | - | -
L-Homoserine:NAD+ oxidoreductase (reversible) | NADH + H+, proton + Aspartate 4-semialdehyde => Homoserine + NAD+ | chloroplast | 1.1.1.3 | ATTsu_0_4G27140 | -
H-Ser kinase | Adenosine 5-triphosphate + Homoserine => Adenosine 5-diphosphate + H+, proton + O-Phosphohomoserine | chloroplast | 2.7.1.39 | ATTsu_0_2G17320 | -
L-Cysteine:2-oxoglutarate aminotransferase | alpha-Ketoglutarate, 2-Oxoglutarate + H+, proton + Cysteine => Glutamate + Mercaptopyruvate | chloroplast | 2.6.1.1 | ATTsu_0_2G22060 | -
L-Cysteine:2-oxoglutarate aminotransferase (reversible) | Glutamate + Mercaptopyruvate => alpha-Ketoglutarate, 2-Oxoglutarate + H+, proton + Cysteine | chloroplast | 2.6.1.1 | ATTsu_0_2G22060 | -
L-Cysteine:2-oxoglutarate aminotransferase | alpha-Ketoglutarate, 2-Oxoglutarate + H+, proton + Cysteine => Glutamate + Mercaptopyruvate | chloroplast | 2.6.1.1 | ATTsu_0_4G39200 | -
L-Cysteine:2-oxoglutarate aminotransferase (reversible) | Glutamate + Mercaptopyruvate => alpha-Ketoglutarate, 2-Oxoglutarate + H+, proton + Cysteine | chloroplast | 2.6.1.1 | ATTsu_0_4G39200 | -
L-cysteine:2-oxoglutarate aminotransferase | alpha-Ketoglutarate, 2-Oxoglutarate + H+, proton + Cysteine => Glutamate + Mercaptopyruvate | chloroplast | - | ATTsu_0_2G22060 | -
L-cysteine:2-oxoglutarate aminotransferase (reversible) | Glutamate + Mercaptopyruvate => alpha-Ketoglutarate, 2-Oxoglutarate + H+, proton + Cysteine | chloroplast | - | ATTsu_0_2G22060 | -
L-cysteine:2-oxoglutarate aminotransferase | alpha-Ketoglutarate, 2-Oxoglutarate + H+, proton + Cysteine => Glutamate + Mercaptopyruvate | chloroplast | - | ATTsu_0_4G39200 | -
L-cysteine:2-oxoglutarate aminotransferase (reversible) | Glutamate + Mercaptopyruvate => alpha-Ketoglutarate, 2-Oxoglutarate + H+, proton + Cysteine | chloroplast | - | ATTsu_0_4G39200 | -
L-cysteate:2-oxoglutarate aminotransferase | alpha-Ketoglutarate, 2-Oxoglutarate + H+, proton + L-Cysteate => Glutamate + 3-Sulfopyruvate | chloroplast | - | ATTsu_0_2G22060 | -
L-cysteate:2-oxoglutarate aminotransferase (reversible) | Glutamate + 3-Sulfopyruvate => alpha-Ketoglutarate, 2-Oxoglutarate + H+, proton + L-Cysteate | chloroplast | - | ATTsu_0_2G22060 | -
L-cysteate:2-oxoglutarate aminotransferase | alpha-Ketoglutarate, 2-Oxoglutarate + H+, proton + L-Cysteate => Glutamate + 3-Sulfopyruvate | chloroplast | - | ATTsu_0_4G39200 | -
L-cysteate:2-oxoglutarate aminotransferase (reversible) | Glutamate + 3-Sulfopyruvate => alpha-Ketoglutarate, 2-Oxoglutarate + H+, proton + L-Cysteate | chloroplast | - | ATTsu_0_4G39200 | -
3-sulfino-L-alanine:2-oxoglutarate aminotransferase | alpha-Ketoglutarate, 2-Oxoglutarate + H+, proton + 3-Sulfino-L-alanine => Glutamate + 3-Sulfinylpyruvate | chloroplast | - | ATTsu_0_2G22060 | -
3-sulfino-L-alanine:2-oxoglutarate aminotransferase (reversible) | Glutamate + 3-Sulfinylpyruvate => alpha-Ketoglutarate, 2-Oxoglutarate + H+, proton + 3-Sulfino-L-alanine | chloroplast | - | ATTsu_0_2G22060 | -
3-sulfino-L-alanine:2-oxoglutarate aminotransferase | alpha-Ketoglutarate, 2-Oxoglutarate + H+, proton + 3-Sulfino-L-alanine => Glutamate + 3-Sulfinylpyruvate | chloroplast | - | ATTsu_0_4G39200 | -
3-sulfino-L-alanine:2-oxoglutarate aminotransferase (reversible) | Glutamate + 3-Sulfinylpyruvate => alpha-Ketoglutarate, 2-Oxoglutarate + H+, proton + 3-Sulfino-L-alanine | chloroplast | - | ATTsu_0_4G39200 | -
3-Phosphoserine:2-oxoglutarate aminotransferase | alpha-Ketoglutarate, 2-Oxoglutarate + O-Phosphoserine => Glutamate + 3-Phosphohydroxypyruvate | chloroplast | 2.6.1.52 | ATTsu_0_2G17650 | -
3-Phosphoserine:2-oxoglutarate aminotransferase (reversible) | Glutamate + 3-Phosphohydroxypyruvate => alpha-Ketoglutarate, 2-Oxoglutarate + O-Phosphoserine | chloroplast | 2.6.1.52 | ATTsu_0_2G17650 | -
3-Phosphoserine:2-oxoglutarate aminotransferase | alpha-Ketoglutarate, 2-Oxoglutarate + O-Phosphoserine => Glutamate + 3-Phosphohydroxypyruvate | chloroplast | 2.6.1.52 | ATTsu_0_4G42940 | -
3-Phosphoserine:2-oxoglutarate aminotransferase (reversible) | Glutamate + 3-Phosphohydroxypyruvate => alpha-Ketoglutarate, 2-Oxoglutarate + O-Phosphoserine | chloroplast | 2.6.1.52 | ATTsu_0_4G42940 | -
O-phospho-L-serine:hydrogen-sulfide 2-amino-2-carboxyethyltransferase | H+, proton + O-Phosphoserine + Hydrosulfide => Orthophosphate + Cysteine | chloroplast | 2.5.1.47 | ATTsu_0_2G42890 | -
CTH synthase | Cysteine + O-Phosphohomoserine => Orthophosphate + Cystathionine | chloroplast | 2.5.1.48 | ATTsu_0_3G10130 | -
L-serine hydro-lyase (adding homocysteine; L-cystathionine-forming) (reversible) | H2O, water + Cystathionine => Homocysteine + Serine | chloroplast | - | ATTsu_0_2G42890 | -
L-serine hydro-lyase (adding homocysteine; L-cystathionine-forming) | Homocysteine + Serine => H2O, water + Cystathionine | chloroplast | - | ATTsu_0_2G42890 | -
S-adenosyl-L-homocysteine hydrolase | H2O, water + Adenosylhomocysteine => Adenosine + Homocysteine | chloroplast | - | - | -
5-Methyltetrahydropteroyltri-L-glutamate:L-homocysteine S-methyltransferase | 5-Methyltetrahydropteroyltri-L-glutamate + Homocysteine => L-Methionine + Tetrahydropteroyltri-L-glutamate | chloroplast | 2.1.1.14 | ATTsu_0_5G28600 | -
methylthioadenosine methylthioribohydrolase | H2O, water + 5'-Methylthioadenosine => Adenine + 5-Methylthio-D-ribose | chloroplast | - | - | -
ATP:S5-methyl-5-thio-D-ribose 1-phosphotransferase | Adenosine 5-triphosphate + H+, proton + 5-Methylthio-D-ribose => Adenosine 5-diphosphate + S-Methyl-5-thio-D-ribose 1-phosphate | chloroplast | - | - | -
2-hydroxy-5-(methylthio)-3-oxopent-1-enyl phosphate phosphohydrolase | H2O, water + 2-Hydroxy-3-keto-5-methylthiopentenyl-1-phosphate => Orthophosphate + 2 H+, proton + 1,2-Dihydroxy-5-(methylthio)pent-1-en-3-one | chloroplast | - | - | -
3-Phospho-D-glycerate:NAD+ 2-oxidoreductase (reversible) | NADH + H+, proton + 3-Phosphohydroxypyruvate => 3-Phosphoglycerate + NAD+ | chloroplast | 1.1.1.95 | ATTsu_0_1G26450 | -
3-Phospho-D-glycerate:NAD+ 2-oxidoreductase | 3-Phosphoglycerate + NAD+ => NADH + H+, proton + 3-Phosphohydroxypyruvate | chloroplast | 1.1.1.95 | ATTsu_0_1G26450 | -
3-Phospho-D-glycerate:NAD+ 2-oxidoreductase (reversible) | NADH + H+, proton + 3-Phosphohydroxypyruvate => 3-Phosphoglycerate + NAD+ | chloroplast | 1.1.1.95 | ATTsu_0_3G28790 | -
3-Phospho-D-glycerate:NAD+ 2-oxidoreductase | 3-Phosphoglycerate + NAD+ => NADH + H+, proton + 3-Phosphohydroxypyruvate | chloroplast | 1.1.1.95 | ATTsu_0_3G28790 | -
3-Phospho-D-glycerate:NAD+ 2-oxidoreductase (reversible) | NADH + H+, proton + 3-Phosphohydroxypyruvate => 3-Phosphoglycerate + NAD+ | chloroplast | 1.1.1.95 | ATTsu_0_4G41510 | -
3-Phospho-D-glycerate:NAD+ 2-oxidoreductase | 3-Phosphoglycerate + NAD+ => NADH + H+, proton + 3-Phosphohydroxypyruvate | chloroplast | 1.1.1.95 | ATTsu_0_4G41510 | -
L-homoserine:NADP+ oxidoreductase (reversible) | NADPH + H+, proton + Aspartate 4-semialdehyde => NADP+ + Homoserine | chloroplast | 1.1.1.3 | ATTsu_0_4G27140 | -
L-Homoserine:NAD+ oxidoreductase | Homoserine + NAD+ => NADH + H+, proton + Aspartate 4-semialdehyde | chloroplast | 1.1.1.3 | ATTsu_0_4G27140 | -
succinyl-CoA:L-homoserine O-succinyltransferase (reversible) | 4 H+, proton + O-Succinyl-L-homoserine + CoA => Succinyl-CoA + Homoserine | chloroplast | - | - | -
succinyl-CoA:L-homoserine O-succinyltransferase | Succinyl-CoA + Homoserine => 4 H+, proton + O-Succinyl-L-homoserine + CoA | chloroplast | - | - | -
L-homoserine:NADP+ oxidoreductase | NADP+ + Homoserine => NADPH + H+, proton + Aspartate 4-semialdehyde | chloroplast | 1.1.1.3 | ATTsu_0_4G27140 | -
L-Aspartate-4-semialdehyde:NADP+ oxidoreductase (phosphorylating) | NADP+ + Orthophosphate + Aspartate 4-semialdehyde => NADPH + H+, proton + Aspartyl-4-phosphate | chloroplast | 1.2.1.11 | - | -
cysteine racemase | Cysteine => D-Cysteine | chloroplast | - | - | -
ATP:L-aspartate 4-phosphotransferase | Adenosine 5-triphosphate + Aspartate => Adenosine 5-diphosphate + Aspartyl-4-phosphate | chloroplast | 2.7.2.4 | ATTsu_0_4G27140 | -
ATP:L-aspartate 4-phosphotransferase | Adenosine 5-triphosphate + Aspartate => Adenosine 5-diphosphate + Aspartyl-4-phosphate | chloroplast | 2.7.2.4 | ATTsu_0_5G21140 | -
O3-acetyl-L-serine:hydrogen-sulfide 2-amino-2-carboxyethyltransferase; | O-Acetyl-L-serine + Hydrosulfide => Acetate + Cysteine | chloroplast | 2.5.1.47 | ATTsu_0_2G42890 | -
O-acetyl-L-serine:thiosulfate 2-amino-2-carboxyethyltransferase | Thiosulfate + O-Acetyl-L-serine => Acetate + H+, proton + S-Sulfo-L-cysteine | chloroplast | - | ATTsu_0_3G12740 | -
S-methyl-5-thio-D-ribulose-1-phosphate hydro-lyase | S-Methyl-5-thio-D-ribulose 1-phosphate => H2O, water + 2,3-Diketo-5-methylthiopentyl-1-phosphate | chloroplast | - | - | -
2,3-diketo-5-methylthiopentyl-1-phosphate keto---enol-isomerase | 2,3-Diketo-5-methylthiopentyl-1-phosphate => 2-Hydroxy-3-keto-5-methylthiopentenyl-1-phosphate | chloroplast | - | - | -

Genes: ATTsu_0_3G10130, ATTsu_0_2G17320, ATTsu_0_3G11090, ATTsu_0_4G27140, ATTsu_0_5G21140, ATTsu_0_2G22060, ATTsu_0_4G39200, ATTsu_0_2G42890, ATTsu_0_1G26450, ATTsu_0_3G28790, ATTsu_0_4G41510, ATTsu_0_3G12740, ATTsu_0_2G17650, ATTsu_0_4G42940, ATTsu_0_5G28600

Subsystem: Cysteine and methionine metabolism